Reactions with no subsystem in an organism or community that the file does not name (part 4 of 22)
Subsystem of iFX1172 (FengxuSysbio/eciFX1172), a genome-scale metabolic model of an organism or community that the file does not name. It holds 3218 reactions and 664 genes.

- Dodecanoyl-ACP (n-C12:0ACP) (redL) + H+ + Malonyl-CoA → 3-Oxotetradecanoyl-[acyl-carrier protein] + CO2 + Coenzyme A in the cytoplasm. 3-oxoacyl-[acyl-carrier-protein] synthase (n-C14:0) (EC 2.3.1.179), encoded by GA0070618_4899. Included by getModelFromHomology
- 3-Oxotetradecanoyl-[acyl-carrier protein] + Glycine → acyl carrier protein (specific to RED(redL)) + CO2 + H2O + 4-Keto-2-undecylpyrroline in the cytoplasm. glycine acyltransferase/alpha-oxoamine synthase, encoded by GA0070618_4902. Included by getModelFromHomology
- acyl carrier protein (specific to RED(redL)) + ATP + Dodecanoate (n-C12:0) → AMP + Dodecanoyl-ACP (n-C12:0ACP) (redL) + Diphosphate in the cytoplasm. acyl-[acyl-carrier-protein] synthetase  (n-C12:0) (EC 6.2.1.20), encoded by GA0070618_4899. Included by getModelFromHomology
- Dodecanoyl-ACP (n-C12:0ACP) (redL) + H+ + Malonyl-CoA → 3-Oxotetradecanoyl-[acyl-carrier protein] + CO2 + Coenzyme A in the cytoplasm. 3-oxoacyl-[acyl-carrier-protein] synthase (n-C14:0) (EC 2.3.1.179), encoded by GA0070618_4902. Included by getModelFromHomology
- 3-Oxotetradecanoyl-[acyl-carrier protein] + Glycine → acyl carrier protein (specific to RED(redL)) + CO2 + H2O + 4-Keto-2-undecylpyrroline in the cytoplasm. glycine acyltransferase/alpha-oxoamine synthase, encoded by GA0070618_4906. Included by getModelFromHomology
- acyl carrier protein (specific to RED(redL)) + ATP + Dodecanoate (n-C12:0) → AMP + Dodecanoyl-ACP (n-C12:0ACP) (redL) + Diphosphate in the cytoplasm. acyl-[acyl-carrier-protein] synthetase  (n-C12:0) (EC 6.2.1.20), encoded by GA0070618_4902. Included by getModelFromHomology
- Dodecanoyl-ACP (n-C12:0ACP) (redL) + H+ + Malonyl-CoA → 3-Oxotetradecanoyl-[acyl-carrier protein] + CO2 + Coenzyme A in the cytoplasm. 3-oxoacyl-[acyl-carrier-protein] synthase (n-C14:0) (EC 2.3.1.179), encoded by GA0070618_4906. Included by getModelFromHomology
- 3-Oxotetradecanoyl-[acyl-carrier protein] + Glycine → acyl carrier protein (specific to RED(redL)) + CO2 + H2O + 4-Keto-2-undecylpyrroline in the cytoplasm. glycine acyltransferase/alpha-oxoamine synthase, encoded by GA0070618_4913. Included by getModelFromHomology
- acyl carrier protein (specific to RED(redL)) + ATP + Dodecanoate (n-C12:0) → AMP + Dodecanoyl-ACP (n-C12:0ACP) (redL) + Diphosphate in the cytoplasm. acyl-[acyl-carrier-protein] synthetase  (n-C12:0) (EC 6.2.1.20), encoded by GA0070618_4906. Included by getModelFromHomology
- Dodecanoyl-ACP (n-C12:0ACP) (redL) + H+ + Malonyl-CoA → 3-Oxotetradecanoyl-[acyl-carrier protein] + CO2 + Coenzyme A in the cytoplasm. 3-oxoacyl-[acyl-carrier-protein] synthase (n-C14:0) (EC 2.3.1.179), encoded by GA0070618_4913. Included by getModelFromHomology
- 3-Oxotetradecanoyl-[acyl-carrier protein] + Glycine → acyl carrier protein (specific to RED(redL)) + CO2 + H2O + 4-Keto-2-undecylpyrroline in the cytoplasm. glycine acyltransferase/alpha-oxoamine synthase, encoded by GA0070618_4914. Included by getModelFromHomology
- acyl carrier protein (specific to RED(redL)) + ATP + Dodecanoate (n-C12:0) → AMP + Dodecanoyl-ACP (n-C12:0ACP) (redL) + Diphosphate in the cytoplasm. acyl-[acyl-carrier-protein] synthetase  (n-C12:0) (EC 6.2.1.20), encoded by GA0070618_4913. Included by getModelFromHomology
- Dodecanoyl-ACP (n-C12:0ACP) (redL) + H+ + Malonyl-CoA → 3-Oxotetradecanoyl-[acyl-carrier protein] + CO2 + Coenzyme A in the cytoplasm. 3-oxoacyl-[acyl-carrier-protein] synthase (n-C14:0) (EC 2.3.1.179), encoded by GA0070618_4914. Included by getModelFromHomology
- 3-Oxotetradecanoyl-[acyl-carrier protein] + Glycine → acyl carrier protein (specific to RED(redL)) + CO2 + H2O + 4-Keto-2-undecylpyrroline in the cytoplasm. glycine acyltransferase/alpha-oxoamine synthase, encoded by GA0070618_4918. Included by getModelFromHomology
- acyl carrier protein (specific to RED(redL)) + ATP + Dodecanoate (n-C12:0) → AMP + Dodecanoyl-ACP (n-C12:0ACP) (redL) + Diphosphate in the cytoplasm. acyl-[acyl-carrier-protein] synthetase  (n-C12:0) (EC 6.2.1.20), encoded by GA0070618_4914. Included by getModelFromHomology
- Dodecanoyl-ACP (n-C12:0ACP) (redL) + H+ + Malonyl-CoA → 3-Oxotetradecanoyl-[acyl-carrier protein] + CO2 + Coenzyme A in the cytoplasm. 3-oxoacyl-[acyl-carrier-protein] synthase (n-C14:0) (EC 2.3.1.179), encoded by GA0070618_4918. Included by getModelFromHomology
- 3-Oxotetradecanoyl-[acyl-carrier protein] + Glycine → acyl carrier protein (specific to RED(redL)) + CO2 + H2O + 4-Keto-2-undecylpyrroline in the cytoplasm. glycine acyltransferase/alpha-oxoamine synthase, encoded by GA0070618_4919. Included by getModelFromHomology
- acyl carrier protein (specific to RED(redL)) + ATP + Dodecanoate (n-C12:0) → AMP + Dodecanoyl-ACP (n-C12:0ACP) (redL) + Diphosphate in the cytoplasm. acyl-[acyl-carrier-protein] synthetase  (n-C12:0) (EC 6.2.1.20), encoded by GA0070618_4918. Included by getModelFromHomology
- Dodecanoyl-ACP (n-C12:0ACP) (redL) + H+ + Malonyl-CoA → 3-Oxotetradecanoyl-[acyl-carrier protein] + CO2 + Coenzyme A in the cytoplasm. 3-oxoacyl-[acyl-carrier-protein] synthase (n-C14:0) (EC 2.3.1.179), encoded by GA0070618_4919. Included by getModelFromHomology
- 3-Oxotetradecanoyl-[acyl-carrier protein] + Glycine → acyl carrier protein (specific to RED(redL)) + CO2 + H2O + 4-Keto-2-undecylpyrroline in the cytoplasm. glycine acyltransferase/alpha-oxoamine synthase, encoded by GA0070618_4921. Included by getModelFromHomology
- acyl carrier protein (specific to RED(redL)) + ATP + Dodecanoate (n-C12:0) → AMP + Dodecanoyl-ACP (n-C12:0ACP) (redL) + Diphosphate in the cytoplasm. acyl-[acyl-carrier-protein] synthetase  (n-C12:0) (EC 6.2.1.20), encoded by GA0070618_4919. Included by getModelFromHomology
- Dodecanoyl-ACP (n-C12:0ACP) (redL) + H+ + Malonyl-CoA → 3-Oxotetradecanoyl-[acyl-carrier protein] + CO2 + Coenzyme A in the cytoplasm. 3-oxoacyl-[acyl-carrier-protein] synthase (n-C14:0) (EC 2.3.1.179), encoded by GA0070618_4921. Included by getModelFromHomology
- 3-Oxotetradecanoyl-[acyl-carrier protein] + Glycine → acyl carrier protein (specific to RED(redL)) + CO2 + H2O + 4-Keto-2-undecylpyrroline in the cytoplasm. glycine acyltransferase/alpha-oxoamine synthase, encoded by GA0070618_4925. Included by getModelFromHomology
- acyl carrier protein (specific to RED(redL)) + ATP + Dodecanoate (n-C12:0) → AMP + Dodecanoyl-ACP (n-C12:0ACP) (redL) + Diphosphate in the cytoplasm. acyl-[acyl-carrier-protein] synthetase  (n-C12:0) (EC 6.2.1.20), encoded by GA0070618_4921. Included by getModelFromHomology
- Dodecanoyl-ACP (n-C12:0ACP) (redL) + H+ + Malonyl-CoA → 3-Oxotetradecanoyl-[acyl-carrier protein] + CO2 + Coenzyme A in the cytoplasm. 3-oxoacyl-[acyl-carrier-protein] synthase (n-C14:0) (EC 2.3.1.179), encoded by GA0070618_4925. Included by getModelFromHomology
- 3-Oxotetradecanoyl-[acyl-carrier protein] + Glycine → acyl carrier protein (specific to RED(redL)) + CO2 + H2O + 4-Keto-2-undecylpyrroline in the cytoplasm. glycine acyltransferase/alpha-oxoamine synthase, encoded by GA0070618_4927. Included by getModelFromHomology
- acyl carrier protein (specific to RED(redL)) + ATP + Dodecanoate (n-C12:0) → AMP + Dodecanoyl-ACP (n-C12:0ACP) (redL) + Diphosphate in the cytoplasm. acyl-[acyl-carrier-protein] synthetase  (n-C12:0) (EC 6.2.1.20), encoded by GA0070618_4925. Included by getModelFromHomology
- Dodecanoyl-ACP (n-C12:0ACP) (redL) + H+ + Malonyl-CoA → 3-Oxotetradecanoyl-[acyl-carrier protein] + CO2 + Coenzyme A in the cytoplasm. 3-oxoacyl-[acyl-carrier-protein] synthase (n-C14:0) (EC 2.3.1.179), encoded by GA0070618_4927. Included by getModelFromHomology
- 3-Oxotetradecanoyl-[acyl-carrier protein] + Glycine → acyl carrier protein (specific to RED(redL)) + CO2 + H2O + 4-Keto-2-undecylpyrroline in the cytoplasm. glycine acyltransferase/alpha-oxoamine synthase, encoded by GA0070618_5878. Included by getModelFromHomology
- acyl carrier protein (specific to RED(redL)) + ATP + Dodecanoate (n-C12:0) → AMP + Dodecanoyl-ACP (n-C12:0ACP) (redL) + Diphosphate in the cytoplasm. acyl-[acyl-carrier-protein] synthetase  (n-C12:0) (EC 6.2.1.20), encoded by GA0070618_4927. Included by getModelFromHomology
- Dodecanoyl-ACP (n-C12:0ACP) (redL) + H+ + Malonyl-CoA → 3-Oxotetradecanoyl-[acyl-carrier protein] + CO2 + Coenzyme A in the cytoplasm. 3-oxoacyl-[acyl-carrier-protein] synthase (n-C14:0) (EC 2.3.1.179), encoded by GA0070618_5878. Included by getModelFromHomology
- 3-Oxotetradecanoyl-[acyl-carrier protein] + Glycine → acyl carrier protein (specific to RED(redL)) + CO2 + H2O + 4-Keto-2-undecylpyrroline in the cytoplasm. glycine acyltransferase/alpha-oxoamine synthase, encoded by GA0070618_5879. Included by getModelFromHomology
- acyl carrier protein (specific to RED(redL)) + ATP + Dodecanoate (n-C12:0) → AMP + Dodecanoyl-ACP (n-C12:0ACP) (redL) + Diphosphate in the cytoplasm. acyl-[acyl-carrier-protein] synthetase  (n-C12:0) (EC 6.2.1.20), encoded by GA0070618_5878. Included by getModelFromHomology
- Dodecanoyl-ACP (n-C12:0ACP) (redL) + H+ + Malonyl-CoA → 3-Oxotetradecanoyl-[acyl-carrier protein] + CO2 + Coenzyme A in the cytoplasm. 3-oxoacyl-[acyl-carrier-protein] synthase (n-C14:0) (EC 2.3.1.179), encoded by GA0070618_5879. Included by getModelFromHomology
- 3-Oxotetradecanoyl-[acyl-carrier protein] + Glycine → acyl carrier protein (specific to RED(redL)) + CO2 + H2O + 4-Keto-2-undecylpyrroline in the cytoplasm. glycine acyltransferase/alpha-oxoamine synthase, encoded by GA0070618_5880. Included by getModelFromHomology
- acyl carrier protein (specific to RED(redL)) + ATP + Dodecanoate (n-C12:0) → AMP + Dodecanoyl-ACP (n-C12:0ACP) (redL) + Diphosphate in the cytoplasm. acyl-[acyl-carrier-protein] synthetase  (n-C12:0) (EC 6.2.1.20), encoded by GA0070618_5879. Included by getModelFromHomology
- Dodecanoyl-ACP (n-C12:0ACP) (redL) + H+ + Malonyl-CoA → 3-Oxotetradecanoyl-[acyl-carrier protein] + CO2 + Coenzyme A in the cytoplasm. 3-oxoacyl-[acyl-carrier-protein] synthase (n-C14:0) (EC 2.3.1.179), encoded by GA0070618_5880. Included by getModelFromHomology
- 3-Oxotetradecanoyl-[acyl-carrier protein] + Glycine → acyl carrier protein (specific to RED(redL)) + CO2 + H2O + 4-Keto-2-undecylpyrroline in the cytoplasm. glycine acyltransferase/alpha-oxoamine synthase, encoded by GA0070618_5881. Included by getModelFromHomology
- acyl carrier protein (specific to RED(redL)) + ATP + Dodecanoate (n-C12:0) → AMP + Dodecanoyl-ACP (n-C12:0ACP) (redL) + Diphosphate in the cytoplasm. acyl-[acyl-carrier-protein] synthetase  (n-C12:0) (EC 6.2.1.20), encoded by GA0070618_5880. Included by getModelFromHomology
- Dodecanoyl-ACP (n-C12:0ACP) (redL) + H+ + Malonyl-CoA → 3-Oxotetradecanoyl-[acyl-carrier protein] + CO2 + Coenzyme A in the cytoplasm. 3-oxoacyl-[acyl-carrier-protein] synthase (n-C14:0) (EC 2.3.1.179), encoded by GA0070618_5881. Included by getModelFromHomology
- 3-Oxotetradecanoyl-[acyl-carrier protein] + Glycine → acyl carrier protein (specific to RED(redL)) + CO2 + H2O + 4-Keto-2-undecylpyrroline in the cytoplasm. glycine acyltransferase/alpha-oxoamine synthase, encoded by GA0070618_5887. Included by getModelFromHomology
- acyl carrier protein (specific to RED(redL)) + ATP + Dodecanoate (n-C12:0) → AMP + Dodecanoyl-ACP (n-C12:0ACP) (redL) + Diphosphate in the cytoplasm. acyl-[acyl-carrier-protein] synthetase  (n-C12:0) (EC 6.2.1.20), encoded by GA0070618_5881. Included by getModelFromHomology
- Dodecanoyl-ACP (n-C12:0ACP) (redL) + H+ + Malonyl-CoA → 3-Oxotetradecanoyl-[acyl-carrier protein] + CO2 + Coenzyme A in the cytoplasm. 3-oxoacyl-[acyl-carrier-protein] synthase (n-C14:0) (EC 2.3.1.179), encoded by GA0070618_5887. Included by getModelFromHomology
- 3-Oxotetradecanoyl-[acyl-carrier protein] + Glycine → acyl carrier protein (specific to RED(redL)) + CO2 + H2O + 4-Keto-2-undecylpyrroline in the cytoplasm. glycine acyltransferase/alpha-oxoamine synthase, encoded by GA0070618_5888. Included by getModelFromHomology
- acyl carrier protein (specific to RED(redL)) + ATP + Dodecanoate (n-C12:0) → AMP + Dodecanoyl-ACP (n-C12:0ACP) (redL) + Diphosphate in the cytoplasm. acyl-[acyl-carrier-protein] synthetase  (n-C12:0) (EC 6.2.1.20), encoded by GA0070618_5887. Included by getModelFromHomology
- Dodecanoyl-ACP (n-C12:0ACP) (redL) + H+ + Malonyl-CoA → 3-Oxotetradecanoyl-[acyl-carrier protein] + CO2 + Coenzyme A in the cytoplasm. 3-oxoacyl-[acyl-carrier-protein] synthase (n-C14:0) (EC 2.3.1.179), encoded by GA0070618_5888. Included by getModelFromHomology
- 3-Oxotetradecanoyl-[acyl-carrier protein] + Glycine → acyl carrier protein (specific to RED(redL)) + CO2 + H2O + 4-Keto-2-undecylpyrroline in the cytoplasm. glycine acyltransferase/alpha-oxoamine synthase, encoded by GA0070618_5889. Included by getModelFromHomology
- acyl carrier protein (specific to RED(redL)) + ATP + Dodecanoate (n-C12:0) → AMP + Dodecanoyl-ACP (n-C12:0ACP) (redL) + Diphosphate in the cytoplasm. acyl-[acyl-carrier-protein] synthetase  (n-C12:0) (EC 6.2.1.20), encoded by GA0070618_5888. Included by getModelFromHomology
- Dodecanoyl-ACP (n-C12:0ACP) (redL) + H+ + Malonyl-CoA → 3-Oxotetradecanoyl-[acyl-carrier protein] + CO2 + Coenzyme A in the cytoplasm. 3-oxoacyl-[acyl-carrier-protein] synthase (n-C14:0) (EC 2.3.1.179), encoded by GA0070618_5889. Included by getModelFromHomology
- 3-Oxotetradecanoyl-[acyl-carrier protein] + Glycine → acyl carrier protein (specific to RED(redL)) + CO2 + H2O + 4-Keto-2-undecylpyrroline in the cytoplasm. glycine acyltransferase/alpha-oxoamine synthase, encoded by GA0070618_6236. Included by getModelFromHomology
- acyl carrier protein (specific to RED(redL)) + ATP + Dodecanoate (n-C12:0) → AMP + Dodecanoyl-ACP (n-C12:0ACP) (redL) + Diphosphate in the cytoplasm. acyl-[acyl-carrier-protein] synthetase  (n-C12:0) (EC 6.2.1.20), encoded by GA0070618_5889. Included by getModelFromHomology
- Dodecanoyl-ACP (n-C12:0ACP) (redL) + H+ + Malonyl-CoA → 3-Oxotetradecanoyl-[acyl-carrier protein] + CO2 + Coenzyme A in the cytoplasm. 3-oxoacyl-[acyl-carrier-protein] synthase (n-C14:0) (EC 2.3.1.179), encoded by GA0070618_6236. Included by getModelFromHomology
- 3-Oxotetradecanoyl-[acyl-carrier protein] + Glycine → acyl carrier protein (specific to RED(redL)) + CO2 + H2O + 4-Keto-2-undecylpyrroline in the cytoplasm. glycine acyltransferase/alpha-oxoamine synthase, encoded by GA0070618_6239. Included by getModelFromHomology
- acyl carrier protein (specific to RED(redL)) + ATP + Dodecanoate (n-C12:0) → AMP + Dodecanoyl-ACP (n-C12:0ACP) (redL) + Diphosphate in the cytoplasm. acyl-[acyl-carrier-protein] synthetase  (n-C12:0) (EC 6.2.1.20), encoded by GA0070618_6236. Included by getModelFromHomology
- Dodecanoyl-ACP (n-C12:0ACP) (redL) + H+ + Malonyl-CoA → 3-Oxotetradecanoyl-[acyl-carrier protein] + CO2 + Coenzyme A in the cytoplasm. 3-oxoacyl-[acyl-carrier-protein] synthase (n-C14:0) (EC 2.3.1.179), encoded by GA0070618_6239. Included by getModelFromHomology
- 3-Oxotetradecanoyl-[acyl-carrier protein] + Glycine → acyl carrier protein (specific to RED(redL)) + CO2 + H2O + 4-Keto-2-undecylpyrroline in the cytoplasm. glycine acyltransferase/alpha-oxoamine synthase, encoded by GA0070618_6614. Included by getModelFromHomology
- acyl carrier protein (specific to RED(redL)) + ATP + Dodecanoate (n-C12:0) → AMP + Dodecanoyl-ACP (n-C12:0ACP) (redL) + Diphosphate in the cytoplasm. acyl-[acyl-carrier-protein] synthetase  (n-C12:0) (EC 6.2.1.20), encoded by GA0070618_6239. Included by getModelFromHomology
- Dodecanoyl-ACP (n-C12:0ACP) (redL) + H+ + Malonyl-CoA → 3-Oxotetradecanoyl-[acyl-carrier protein] + CO2 + Coenzyme A in the cytoplasm. 3-oxoacyl-[acyl-carrier-protein] synthase (n-C14:0) (EC 2.3.1.179), encoded by GA0070618_6614. Included by getModelFromHomology
- acyl carrier protein (specific to RED(redL)) + ATP + Dodecanoate (n-C12:0) → AMP + Dodecanoyl-ACP (n-C12:0ACP) (redL) + Diphosphate in the cytoplasm. acyl-[acyl-carrier-protein] synthetase  (n-C12:0) (EC 6.2.1.20), encoded by GA0070618_6614. Included by getModelFromHomology
- acyl carrier protein (specific to RED(redL)) + Dodecanoyl-ACP (n-C12:0ACP) (redQ) → acyl carrier protein (specific to RED(redQ)) + Dodecanoyl-ACP (n-C12:0ACP) (redL) in the cytoplasm. dodecanoyl imtermediate transferase, encoded by GA0070618_4810. Included by getModelFromHomology
- acyl carrier protein (specific to RED(redL)) + Dodecanoyl-ACP (n-C12:0ACP) (redQ) → acyl carrier protein (specific to RED(redQ)) + Dodecanoyl-ACP (n-C12:0ACP) (redL) in the cytoplasm. dodecanoyl imtermediate transferase, encoded by GA0070618_4892. Included by getModelFromHomology
- acyl carrier protein (specific to RED(redL)) + Dodecanoyl-ACP (n-C12:0ACP) (redQ) → acyl carrier protein (specific to RED(redQ)) + Dodecanoyl-ACP (n-C12:0ACP) (redL) in the cytoplasm. dodecanoyl imtermediate transferase, encoded by GA0070618_4897. Included by getModelFromHomology
- acyl carrier protein (specific to RED(redL)) + Dodecanoyl-ACP (n-C12:0ACP) (redQ) → acyl carrier protein (specific to RED(redQ)) + Dodecanoyl-ACP (n-C12:0ACP) (redL) in the cytoplasm. dodecanoyl imtermediate transferase, encoded by GA0070618_4899. Included by getModelFromHomology
- acyl carrier protein (specific to RED(redL)) + Dodecanoyl-ACP (n-C12:0ACP) (redQ) → acyl carrier protein (specific to RED(redQ)) + Dodecanoyl-ACP (n-C12:0ACP) (redL) in the cytoplasm. dodecanoyl imtermediate transferase, encoded by GA0070618_4902. Included by getModelFromHomology
- acyl carrier protein (specific to RED(redL)) + Dodecanoyl-ACP (n-C12:0ACP) (redQ) → acyl carrier protein (specific to RED(redQ)) + Dodecanoyl-ACP (n-C12:0ACP) (redL) in the cytoplasm. dodecanoyl imtermediate transferase, encoded by GA0070618_4906. Included by getModelFromHomology
- acyl carrier protein (specific to RED(redL)) + Dodecanoyl-ACP (n-C12:0ACP) (redQ) → acyl carrier protein (specific to RED(redQ)) + Dodecanoyl-ACP (n-C12:0ACP) (redL) in the cytoplasm. dodecanoyl imtermediate transferase, encoded by GA0070618_4913. Included by getModelFromHomology
- acyl carrier protein (specific to RED(redL)) + Dodecanoyl-ACP (n-C12:0ACP) (redQ) → acyl carrier protein (specific to RED(redQ)) + Dodecanoyl-ACP (n-C12:0ACP) (redL) in the cytoplasm. dodecanoyl imtermediate transferase, encoded by GA0070618_4914. Included by getModelFromHomology
- acyl carrier protein (specific to RED(redL)) + Dodecanoyl-ACP (n-C12:0ACP) (redQ) → acyl carrier protein (specific to RED(redQ)) + Dodecanoyl-ACP (n-C12:0ACP) (redL) in the cytoplasm. dodecanoyl imtermediate transferase, encoded by GA0070618_4918. Included by getModelFromHomology
- acyl carrier protein (specific to RED(redL)) + Dodecanoyl-ACP (n-C12:0ACP) (redQ) → acyl carrier protein (specific to RED(redQ)) + Dodecanoyl-ACP (n-C12:0ACP) (redL) in the cytoplasm. dodecanoyl imtermediate transferase, encoded by GA0070618_4919. Included by getModelFromHomology
- acyl carrier protein (specific to RED(redL)) + Dodecanoyl-ACP (n-C12:0ACP) (redQ) → acyl carrier protein (specific to RED(redQ)) + Dodecanoyl-ACP (n-C12:0ACP) (redL) in the cytoplasm. dodecanoyl imtermediate transferase, encoded by GA0070618_4921. Included by getModelFromHomology
- acyl carrier protein (specific to RED(redL)) + Dodecanoyl-ACP (n-C12:0ACP) (redQ) → acyl carrier protein (specific to RED(redQ)) + Dodecanoyl-ACP (n-C12:0ACP) (redL) in the cytoplasm. dodecanoyl imtermediate transferase, encoded by GA0070618_4925. Included by getModelFromHomology
- acyl carrier protein (specific to RED(redL)) + Dodecanoyl-ACP (n-C12:0ACP) (redQ) → acyl carrier protein (specific to RED(redQ)) + Dodecanoyl-ACP (n-C12:0ACP) (redL) in the cytoplasm. dodecanoyl imtermediate transferase, encoded by GA0070618_4927. Included by getModelFromHomology
- acyl carrier protein (specific to RED(redL)) + Dodecanoyl-ACP (n-C12:0ACP) (redQ) → acyl carrier protein (specific to RED(redQ)) + Dodecanoyl-ACP (n-C12:0ACP) (redL) in the cytoplasm. dodecanoyl imtermediate transferase, encoded by GA0070618_5878. Included by getModelFromHomology
- acyl carrier protein (specific to RED(redL)) + Dodecanoyl-ACP (n-C12:0ACP) (redQ) → acyl carrier protein (specific to RED(redQ)) + Dodecanoyl-ACP (n-C12:0ACP) (redL) in the cytoplasm. dodecanoyl imtermediate transferase, encoded by GA0070618_5879. Included by getModelFromHomology
- acyl carrier protein (specific to RED(redL)) + Dodecanoyl-ACP (n-C12:0ACP) (redQ) → acyl carrier protein (specific to RED(redQ)) + Dodecanoyl-ACP (n-C12:0ACP) (redL) in the cytoplasm. dodecanoyl imtermediate transferase, encoded by GA0070618_5880. Included by getModelFromHomology
- acyl carrier protein (specific to RED(redL)) + Dodecanoyl-ACP (n-C12:0ACP) (redQ) → acyl carrier protein (specific to RED(redQ)) + Dodecanoyl-ACP (n-C12:0ACP) (redL) in the cytoplasm. dodecanoyl imtermediate transferase, encoded by GA0070618_5881. Included by getModelFromHomology
- acyl carrier protein (specific to RED(redL)) + Dodecanoyl-ACP (n-C12:0ACP) (redQ) → acyl carrier protein (specific to RED(redQ)) + Dodecanoyl-ACP (n-C12:0ACP) (redL) in the cytoplasm. dodecanoyl imtermediate transferase, encoded by GA0070618_5887. Included by getModelFromHomology
- acyl carrier protein (specific to RED(redL)) + Dodecanoyl-ACP (n-C12:0ACP) (redQ) → acyl carrier protein (specific to RED(redQ)) + Dodecanoyl-ACP (n-C12:0ACP) (redL) in the cytoplasm. dodecanoyl imtermediate transferase, encoded by GA0070618_5888. Included by getModelFromHomology
- acyl carrier protein (specific to RED(redL)) + Dodecanoyl-ACP (n-C12:0ACP) (redQ) → acyl carrier protein (specific to RED(redQ)) + Dodecanoyl-ACP (n-C12:0ACP) (redL) in the cytoplasm. dodecanoyl imtermediate transferase, encoded by GA0070618_5889. Included by getModelFromHomology
- acyl carrier protein (specific to RED(redL)) + Dodecanoyl-ACP (n-C12:0ACP) (redQ) → acyl carrier protein (specific to RED(redQ)) + Dodecanoyl-ACP (n-C12:0ACP) (redL) in the cytoplasm. dodecanoyl imtermediate transferase, encoded by GA0070618_6236. Included by getModelFromHomology
- acyl carrier protein (specific to RED(redL)) + Dodecanoyl-ACP (n-C12:0ACP) (redQ) → acyl carrier protein (specific to RED(redQ)) + Dodecanoyl-ACP (n-C12:0ACP) (redL) in the cytoplasm. dodecanoyl imtermediate transferase, encoded by GA0070618_6239. Included by getModelFromHomology
- acyl carrier protein (specific to RED(redL)) + Dodecanoyl-ACP (n-C12:0ACP) (redQ) → acyl carrier protein (specific to RED(redQ)) + Dodecanoyl-ACP (n-C12:0ACP) (redL) in the cytoplasm. dodecanoyl imtermediate transferase, encoded by GA0070618_6614. Included by getModelFromHomology
- H+ + Nicotinamide adenine dinucleotide phosphate - reduced + 4-Keto-2-undecylpyrroline → H2O + Nicotinamide adenine dinucleotide phosphate + 2-Undecylpyrrole in the cytoplasm. 4-keto-2-undecylpyrroline, NADPH: oxidoreductase, encoded by redK. Added via addRxnsGenesMets()
- Holo-[carboxylase] + Malonyl-CoA → Acetyl-CoA + Carboxybiotin-carboxyl-carrier protein in the cytoplasm. ACCOAC_1_reverse_num2 (EC 6.4.1.2), encoded by GA0070618_1939.
- Acetyl-CoA + Carboxybiotin-carboxyl-carrier protein → Holo-[carboxylase] + Malonyl-CoA in the cytoplasm. carboxybiotin-carboxyl-carrier-protein:acetyl-CoA carboxytransferase (EC 6.4.1.2), encoded by GA0070618_1154. Included by getModelFromHomology
- ATP + Holo-[carboxylase] + Bicarbonate → ADP + Carboxybiotin-carboxyl-carrier protein + H+ + Phosphate in the cytoplasm. biotin-carboxyl-carrier-protein:carbon-dioxide ligase (ADP-forming) (EC 6.3.4.14), encoded by GA0070618_1154. Included by getModelFromHomology
- Acetyl-CoA + Carboxybiotin-carboxyl-carrier protein → Holo-[carboxylase] + Malonyl-CoA in the cytoplasm. carboxybiotin-carboxyl-carrier-protein:acetyl-CoA carboxytransferase (EC 6.4.1.2), encoded by GA0070618_1939. Included by getModelFromHomology
- ATP + Holo-[carboxylase] + Bicarbonate → ADP + Carboxybiotin-carboxyl-carrier protein + H+ + Phosphate in the cytoplasm. biotin-carboxyl-carrier-protein:carbon-dioxide ligase (ADP-forming) (EC 6.3.4.14), encoded by GA0070618_1939. Included by getModelFromHomology
- Acetyl-CoA + Carboxybiotin-carboxyl-carrier protein → Holo-[carboxylase] + Malonyl-CoA in the cytoplasm. carboxybiotin-carboxyl-carrier-protein:acetyl-CoA carboxytransferase (EC 6.4.1.2), encoded by GA0070618_2425. Included by getModelFromHomology
- ATP + Holo-[carboxylase] + Bicarbonate → ADP + Carboxybiotin-carboxyl-carrier protein + H+ + Phosphate in the cytoplasm. biotin-carboxyl-carrier-protein:carbon-dioxide ligase (ADP-forming) (EC 6.3.4.14), encoded by GA0070618_2425. Included by getModelFromHomology
- Acetyl-CoA + Carboxybiotin-carboxyl-carrier protein → Holo-[carboxylase] + Malonyl-CoA in the cytoplasm. carboxybiotin-carboxyl-carrier-protein:acetyl-CoA carboxytransferase (EC 6.4.1.2), no gene assigned. Included by getModelFromHomology
- ATP + Holo-[carboxylase] + Bicarbonate → ADP + Carboxybiotin-carboxyl-carrier protein + H+ + Phosphate in the cytoplasm. biotin-carboxyl-carrier-protein:carbon-dioxide ligase (ADP-forming) (EC 6.3.4.14), encoded by GA0070618_4799. Included by getModelFromHomology
- Acetyl-CoA + Carboxybiotin-carboxyl-carrier protein → Holo-[carboxylase] + Malonyl-CoA in the cytoplasm. carboxybiotin-carboxyl-carrier-protein:acetyl-CoA carboxytransferase (EC 6.4.1.2), encoded by GA0070618_1939. Included by getModelFromHomology
- Holo-[carboxylase] + Malonyl-CoA → Acetyl-CoA + Carboxybiotin-carboxyl-carrier protein in the cytoplasm. ACCOAC_1_reverse_num3 (EC 6.4.1.2), encoded by GA0070618_2425.
- Acetyl-CoA + L-Glutamate → N-Acetyl-L-glutamate + Coenzyme A + H+ in the cytoplasm. N-acetylglutamate synthase (EC 2.3.1.1), encoded by GA0070618_1090. Included by getModelFromHomology
- N-Acetyl-L-glutamate + Ornithine → N2-Acetyl-L-ornithine + L-Glutamate in the cytoplasm. ORNTAC_reverse (EC 2.3.1.35), encoded by GA0070618_6384.
- N2-Acetyl-L-ornithine + 2-Oxoglutarate → N-Acetyl-L-glutamate 5-semialdehyde + L-Glutamate in the cytoplasm. acetylornithine transaminase (EC 2.6.1.11), encoded by GA0070618_4807. Included by getModelFromHomology
- N-Acetyl-L-glutamate 5-semialdehyde + L-Glutamate → N2-Acetyl-L-ornithine + 2-Oxoglutarate in the cytoplasm. ACOTA_reverse_num1 (EC 2.6.1.11), encoded by GA0070618_4807.
- N2-Acetyl-L-ornithine + 2-Oxoglutarate → N-Acetyl-L-glutamate 5-semialdehyde + L-Glutamate in the cytoplasm. acetylornithine transaminase (EC 2.6.1.11), encoded by GA0070618_6382. Included by getModelFromHomology
- N-Acetyl-L-glutamate 5-semialdehyde + L-Glutamate → N2-Acetyl-L-ornithine + 2-Oxoglutarate in the cytoplasm. ACOTA_reverse_num2 (EC 2.6.1.11), encoded by GA0070618_6382.
- L-2-aminoadipate + 2-Oxoglutarate → 2-Oxoadipate + L-Glutamate in the cytoplasm. alpha-aminoadipate aminotransferase;L-2-aminoadipate aminotransferase;2-aminoadipate-2-oxoglutarate aminotransferase (EC 2.6.1.39), encoded by GA0070618_1979. Included by getModelFromHomology
- 2-Oxoadipate + Coenzyme A + Nicotinamide adenine dinucleotide → CO2 + Glutaryl-CoA + Nicotinamide adenine dinucleotide - reduced in the cytoplasm. 2-Oxoadipate:lipoamde 2-oxidoreductase(decarboxylating and acceptor-succinylating), encoded by GA0070618_3124 and GA0070618_3769. Included by getModelFromHomology
- Flavin adenine dinucleotide oxidized + Glutaryl-CoA + H+ → Crotonoyl-CoA + CO2 + Flavin adenine dinucleotide reduced in the cytoplasm. glutaryl-CoA dehydrogenase (citosol) (EC 1.3.8.6), encoded by GA0070618_1485. Included by getModelFromHomology
- ETF-Reduced + Crotonoyl-CoA → Butanoyl-CoA + ETF-Oxidized + H+ in the cytoplasm. butyryl-CoA dehydrogenase;butanoyl-CoA dehydrogenase (EC 1.3.8.1), encoded by GA0070618_1018. Included by getModelFromHomology
- Butanoyl-CoA → Isobutyryl-CoA in the cytoplasm. IBTMr_reverse_num1 (EC 5.4.99.13), encoded by GA0070618_1170.
- Flavin adenine dinucleotide oxidized + Isobutyryl-CoA → 2-Methylprop-2-enoyl-CoA + Flavin adenine dinucleotide reduced in the cytoplasm. acyl-CoA dehydrogenase (Isobutiryl-CoA) (EC 1.3.99.12), encoded by GA0070618_1018. Included by getModelFromHomology
- 2-Methylprop-2-enoyl-CoA + H2O → (S)-3-Hydroxyisobutyryl-CoA in the cytoplasm. 3-hydroxyacyl-CoA dehydratase (3-hydroxyisobutyryl-CoA) (EC 4.2.1.17), encoded by GA0070618_3471. Included by getModelFromHomology
- (S)-3-Hydroxyisobutyryl-CoA → 2-Methylprop-2-enoyl-CoA + H2O in the cytoplasm. ECOAH12_reverse_num1 (EC 4.2.1.17), encoded by GA0070618_3471.
- 2-Methylprop-2-enoyl-CoA + H2O → (S)-3-Hydroxyisobutyryl-CoA in the cytoplasm. 3-hydroxyacyl-CoA dehydratase (3-hydroxyisobutyryl-CoA) (EC 4.2.1.17), encoded by GA0070618_5396. Included by getModelFromHomology
- (S)-3-Hydroxyisobutyryl-CoA → 2-Methylprop-2-enoyl-CoA + H2O in the cytoplasm. ECOAH12_reverse_num2 (EC 4.2.1.17), encoded by GA0070618_5396.
- Isobutyryl-CoA + Menaquinone 9 → 2-Methylprop-2-enoyl-CoA + Menaquinol 9 in the cytoplasm. Butyryl-CoA dehydrogenase (EC 1.3.99.3), encoded by GA0070618_0301. Included by getModelFromHomology
- Fumarate + Menaquinol 9 → Menaquinone 9 + Succinate in the cytoplasm. fumarate reductase (menaquione-9) (EC 1.3.99.1), encoded by GA0070618_0058 and GA0070618_0059 and GA0070618_0057. Included by getModelFromHomology
- L-Aspartate + Menaquinone 9 → Iminoaspartate + Menaquinol 9 in the cytoplasm. L-aspartate oxidase (EC 1.4.3.16), encoded by GA0070618_2479. Included by getModelFromHomology
- (S)-4-Hydroxymandelate + Menaquinone 9 → 4-Hydroxyphenylglyoxylate + Menaquinol 9 in the cytoplasm. 4-hydroxymandelate oxidase, encoded by GA0070618_5545. Included by getModelFromHomology
- 4-Hydroxyphenylglyoxylate + H+ → 4-hydroxybenzaldehyde + CO2 in the cytoplasm. p-hydroxybenzoylformate carboxy-lyase;benzoylformate decarboxylase (EC 4.1.1.7), encoded by GA0070618_0926. Included by getModelFromHomology
- 4-hydroxybenzaldehyde + H2O + Nicotinamide adenine dinucleotide → 4-hydroxybenzoate + 2 H+ + Nicotinamide adenine dinucleotide - reduced in the cytoplasm. NAD+-4-hydroxybenzaldehyde dehydrogenase;4-hydroxybenzoate dehydrogenase (EC 1.2.1.64), encoded by GA0070618_0962. Included by getModelFromHomology
- 4-hydroxybenzaldehyde + H2O + Nicotinamide adenine dinucleotide → 4-hydroxybenzoate + 2 H+ + Nicotinamide adenine dinucleotide - reduced in the cytoplasm. NAD+-4-hydroxybenzaldehyde dehydrogenase;4-hydroxybenzoate dehydrogenase (EC 1.2.1.64), encoded by GA0070618_3251. Included by getModelFromHomology
- 4-hydroxybenzaldehyde + H2O + Nicotinamide adenine dinucleotide → 4-hydroxybenzoate + 2 H+ + Nicotinamide adenine dinucleotide - reduced in the cytoplasm. NAD+-4-hydroxybenzaldehyde dehydrogenase;4-hydroxybenzoate dehydrogenase (EC 1.2.1.64), encoded by GA0070618_5394. Included by getModelFromHomology
- 4-Hydroxyphenylglyoxylate + L-Glutamate → L-4-Hydroxyphenylglycine + 2-Oxoglutarate in the cytoplasm. 4-hydroxyphenylglycine aminotransferase, encoded by GA0070618_5544. Included by getModelFromHomology
- L-4-Hydroxyphenylglycine + 2-Oxoglutarate → 4-Hydroxyphenylglyoxylate + L-Glutamate in the cytoplasm. CDAS15_reverse_num1, encoded by GA0070618_5544.
- 4-Hydroxyphenylglyoxylate + L-Glutamate → L-4-Hydroxyphenylglycine + 2-Oxoglutarate in the cytoplasm. 4-hydroxyphenylglycine aminotransferase, encoded by GA0070618_5835. Included by getModelFromHomology
- L-4-Hydroxyphenylglycine + L-Asparagine + 3 L-Aspartate + 11 ATP + trans-2,3-epoxyhexanoyl-CoA + Glycine + L-3-methylglutamic acid + L-Serine + L-Threonine + 2 L-Tryptophan → 11 AMP + calcium-dependent antibiotics intermediate 1 + Coenzyme A + 11 H+ + 11 Diphosphate in the cytoplasm. calcium-dependent antibiotics non-ribosomal peptide synthetase, encoded by GA0070618_4301. Included by getModelFromHomology
- L-4-Hydroxyphenylglycine + L-Asparagine + 3 L-Aspartate + 11 ATP + trans-2,3-epoxyhexanoyl-CoA + Glycine + L-3-methylglutamic acid + L-Serine + L-Threonine + 2 L-Tryptophan → 11 AMP + calcium-dependent antibiotics intermediate 1 + Coenzyme A + 11 H+ + 11 Diphosphate in the cytoplasm. calcium-dependent antibiotics non-ribosomal peptide synthetase, encoded by GA0070618_4305. Included by getModelFromHomology
- L-4-Hydroxyphenylglycine + L-Asparagine + 3 L-Aspartate + 11 ATP + trans-2,3-epoxyhexanoyl-CoA + Glycine + L-3-methylglutamic acid + L-Serine + L-Threonine + 2 L-Tryptophan → 11 AMP + calcium-dependent antibiotics intermediate 1 + Coenzyme A + 11 H+ + 11 Diphosphate in the cytoplasm. calcium-dependent antibiotics non-ribosomal peptide synthetase, encoded by GA0070618_4311. Included by getModelFromHomology
- L-4-Hydroxyphenylglycine + L-Asparagine + 3 L-Aspartate + 11 ATP + trans-2,3-epoxyhexanoyl-CoA + Glycine + L-3-methylglutamic acid + L-Serine + L-Threonine + 2 L-Tryptophan → 11 AMP + calcium-dependent antibiotics intermediate 1 + Coenzyme A + 11 H+ + 11 Diphosphate in the cytoplasm. calcium-dependent antibiotics non-ribosomal peptide synthetase, encoded by GA0070618_4868. Included by getModelFromHomology
- L-4-Hydroxyphenylglycine + L-Asparagine + 3 L-Aspartate + 11 ATP + trans-2,3-epoxyhexanoyl-CoA + Glycine + L-3-methylglutamic acid + L-Serine + L-Threonine + 2 L-Tryptophan → 11 AMP + calcium-dependent antibiotics intermediate 1 + Coenzyme A + 11 H+ + 11 Diphosphate in the cytoplasm. calcium-dependent antibiotics non-ribosomal peptide synthetase, encoded by GA0070618_4957. Included by getModelFromHomology
- L-4-Hydroxyphenylglycine + L-Asparagine + 3 L-Aspartate + 11 ATP + trans-2,3-epoxyhexanoyl-CoA + Glycine + L-3-methylglutamic acid + L-Serine + L-Threonine + 2 L-Tryptophan → 11 AMP + calcium-dependent antibiotics intermediate 1 + Coenzyme A + 11 H+ + 11 Diphosphate in the cytoplasm. calcium-dependent antibiotics non-ribosomal peptide synthetase, encoded by GA0070618_4960. Included by getModelFromHomology
- L-4-Hydroxyphenylglycine + L-Asparagine + 3 L-Aspartate + 11 ATP + trans-2,3-epoxyhexanoyl-CoA + Glycine + L-3-methylglutamic acid + L-Serine + L-Threonine + 2 L-Tryptophan → 11 AMP + calcium-dependent antibiotics intermediate 1 + Coenzyme A + 11 H+ + 11 Diphosphate in the cytoplasm. calcium-dependent antibiotics non-ribosomal peptide synthetase, encoded by GA0070618_5334. Included by getModelFromHomology
- L-4-Hydroxyphenylglycine + L-Asparagine + 3 L-Aspartate + 11 ATP + trans-2,3-epoxyhexanoyl-CoA + Glycine + L-3-methylglutamic acid + L-Serine + L-Threonine + 2 L-Tryptophan → 11 AMP + calcium-dependent antibiotics intermediate 1 + Coenzyme A + 11 H+ + 11 Diphosphate in the cytoplasm. calcium-dependent antibiotics non-ribosomal peptide synthetase, encoded by GA0070618_5335. Included by getModelFromHomology
- L-4-Hydroxyphenylglycine + L-Asparagine + 3 L-Aspartate + 11 ATP + trans-2,3-epoxyhexanoyl-CoA + Glycine + L-3-methylglutamic acid + L-Serine + L-Threonine + 2 L-Tryptophan → 11 AMP + calcium-dependent antibiotics intermediate 1 + Coenzyme A + 11 H+ + 11 Diphosphate in the cytoplasm. calcium-dependent antibiotics non-ribosomal peptide synthetase, encoded by GA0070618_5534. Included by getModelFromHomology
- L-4-Hydroxyphenylglycine + L-Asparagine + 3 L-Aspartate + 11 ATP + trans-2,3-epoxyhexanoyl-CoA + Glycine + L-3-methylglutamic acid + L-Serine + L-Threonine + 2 L-Tryptophan → 11 AMP + calcium-dependent antibiotics intermediate 1 + Coenzyme A + 11 H+ + 11 Diphosphate in the cytoplasm. calcium-dependent antibiotics non-ribosomal peptide synthetase, encoded by GA0070618_5725. Included by getModelFromHomology
- L-4-Hydroxyphenylglycine + L-Asparagine + 3 L-Aspartate + 11 ATP + trans-2,3-epoxyhexanoyl-CoA + Glycine + L-3-methylglutamic acid + L-Serine + L-Threonine + 2 L-Tryptophan → 11 AMP + calcium-dependent antibiotics intermediate 1 + Coenzyme A + 11 H+ + 11 Diphosphate in the cytoplasm. calcium-dependent antibiotics non-ribosomal peptide synthetase, encoded by GA0070618_5836. Included by getModelFromHomology
- L-4-Hydroxyphenylglycine + L-Asparagine + 3 L-Aspartate + 11 ATP + trans-2,3-epoxyhexanoyl-CoA + Glycine + L-3-methylglutamic acid + L-Serine + L-Threonine + 2 L-Tryptophan → 11 AMP + calcium-dependent antibiotics intermediate 1 + Coenzyme A + 11 H+ + 11 Diphosphate in the cytoplasm. calcium-dependent antibiotics non-ribosomal peptide synthetase, encoded by GA0070618_5838. Included by getModelFromHomology
- L-4-Hydroxyphenylglycine + L-Asparagine + 3 L-Aspartate + 11 ATP + trans-2,3-epoxyhexanoyl-CoA + Glycine + L-3-methylglutamic acid + L-Serine + L-Threonine + 2 L-Tryptophan → 11 AMP + calcium-dependent antibiotics intermediate 1 + Coenzyme A + 11 H+ + 11 Diphosphate in the cytoplasm. calcium-dependent antibiotics non-ribosomal peptide synthetase, encoded by GA0070618_5902. Included by getModelFromHomology
- L-4-Hydroxyphenylglycine + L-Asparagine + 3 L-Aspartate + 11 ATP + trans-2,3-epoxyhexanoyl-CoA + Glycine + L-3-methylglutamic acid + L-Serine + L-Threonine + 2 L-Tryptophan → 11 AMP + calcium-dependent antibiotics intermediate 1 + Coenzyme A + 11 H+ + 11 Diphosphate in the cytoplasm. calcium-dependent antibiotics non-ribosomal peptide synthetase, encoded by GA0070618_6232. Included by getModelFromHomology